Arginine and proline metabolism in Bifidobacterium longum NCC2705
Subsystem of KBase model GCF_000007525.1, a genome-scale metabolic model of Bifidobacterium longum NCC2705. It holds 14 reactions and 9 genes.
The model file names no subsystems; reactions are grouped by the subsystem or pathway that their identifiers have in BiGG, VMH, KEGG or MetaCyc, so a group may be only a fragment of its pathway.

1. N2-Acetyl-L-ornithine:2-oxoglutarate aminotransferase, EC 2.6.1.11
   2-Oxoglutarate + N-Acetylornithine <=> L-Glutamate + 2-Acetamido-5-oxopentanoate  (cytosol)
   Genes: BL1061
   KEGG R02283

2. ATP:L-glutamate 5-phosphotransferase, EC 2.7.2.11
   ATP + L-Glutamate <=> ADP + L-Glutamyl 5-phosphate  (cytosol)
   Genes: BL1285
   KEGG R00239

3. L-glutamate-5-semialdehyde:NADP+ 5-oxidoreductase (phosphorylating), EC 1.2.1.41
   NADPH + H+ + L-Glutamyl 5-phosphate => NADP + Phosphate + L-Glutamate5-semialdehyde  (cytosol)
   Genes: BL1034
   KEGG R03313

4. L-glutamate 5-semialdehyde dehydratase (spontaneous)
   L-Glutamate5-semialdehyde => H2O + H+ + 1-Pyrroline-5-carboxylate  (cytosol)
   KEGG R03314

5. L-Proline:NADP+ 5-oxidoreductase, EC 1.5.1.2
   NADP + L-Proline <=> NADPH + 2 H+ + 1-Pyrroline-5-carboxylate  (cytosol)
   Genes: BL0927
   KEGG R01251

6. L-Proline:NAD+ 5-oxidoreductase, EC 1.5.1.2
   NAD + L-Proline <=> NADH + 2 H+ + 1-Pyrroline-5-carboxylate  (cytosol)
   Genes: BL0927
   KEGG R01248

7. Acetyl-CoA:L-glutamate N-acetyltransferase, EC 2.3.1.1
   Acetyl-CoA + L-Glutamate => CoA + H+ + N-Acetyl-L-glutamate  (cytosol)
   Genes: BL1063
   KEGG R00259

8. N2-Acetyl-L-ornithine:L-glutamate N-acetyltransferase, EC 2.3.1.35
   L-Glutamate + N-Acetylornithine <=> Ornithine + N-Acetyl-L-glutamate  (cytosol)
   Genes: BL1063
   KEGG R02282

9. Carbamoyl-phosphate:L-ornithine carbamoyltransferase, EC 2.1.3.3
   Ornithine + Carbamoylphosphate => Phosphate + H+ + Citrulline  (cytosol)
   Genes: BL1060
   KEGG R01398

10. L-ornithine carboxy-lyase (putrescine-forming), EC 4.1.1.17
   Ornithine + H+ => CO2 + Putrescine  (cytosol)
   KEGG R00670

11. ATP:N-acetyl-L-glutamate 5-phosphotransferase, EC 2.7.2.8
   ATP + N-Acetyl-L-glutamate <=> ADP + n-acetylglutamyl-phosphate  (cytosol)
   Genes: BL1062
   KEGG R02649

12. N-acetyl-L-glutamate-5-semialdehyde:NADP+ 5-oxidoreductase (phosphrylating), EC 1.2.1.38
   NADPH + H+ + n-acetylglutamyl-phosphate => NADP + Phosphate + 2-Acetamido-5-oxopentanoate  (cytosol)
   Genes: BL1064
   KEGG R03443

13. 4-Aminobutyraldehyde:NAD+ oxidoreductase, EC 1.2.1.3
   H2O + NADP + 4-Aminobutanal => NADPH + 2 H+ + GABA  (cytosol)
   Genes: BL1124
   KEGG R01986

14. 4-aminobutanal:NAD+ 1-oxidoreductase, EC 1.2.1.-, 1.2.1.19, 1.2.1.3
   H2O + NAD + 4-Aminobutanal => NADH + 2 H+ + GABA  (cytosol)
   Genes: BL1124
   KEGG R02549

Genes: BL1285, BL1063, BL1061, BL1062, BL0927, BL1124, BL1034, BL1064, BL1060